AGORA2 Streptococcus pneumoniae EU NP02: Glutamate metabolism
Organism: Streptococcus pneumoniae EU NP02
6 reactions and 5 genes.

1. glutamate racemase, EC 5.1.1.3
   D-Glutamate ⇌ L-glutamate  (cytosol)
   Genes: 760878.3.749.peg
   MetaNetX MNXR31606

2. L-Alanine Transaminase, EC 2.6.1.2
   2-Oxoglutarate + L-alanine ⇌ L-glutamate + Pyruvate  (cytosol)
   Genes: 760878.3.1930.peg
   Rhea 19456; KEGG R00258; MetaNetX MNXR95698

3. Glutamine Synthetase, EC 6.3.1.2
   ATP + L-glutamate + Ammonium → ADP + L-glutamine + H+ + phosphate  (cytosol)
   Genes: 760878.3.482_18.peg
   Rhea 16172; KEGG R00253; MetaNetX MNXR100024

4. L-Glutamate:NADP+ oxidoreductase (transaminating), EC 1.4.1.13
   2 L-glutamate + NADP+ ⇌ 2-Oxoglutarate + L-glutamine + H+ + NADPH  (cytosol)
   Genes: CN67_RS08330 and unknown gene
   MetaNetX MNXR31609

5. glutamate dehydrogenase (NADP), EC 1.4.1.4
   L-glutamate + H2O + NADP+ ⇌ 2-Oxoglutarate + H+ + NADPH + Ammonium  (cytosol)
   Genes: 760878.3.1623_8.peg
   MetaNetX MNXR82980

6. 1-pyrroline-5-carboxylate dehydrogenase, EC 1.5.1.12
   1-Pyrroline-5-carboxylate + 2 H2O + NAD+ → L-glutamate + H+ + NADH  (cytosol)
   MetaNetX MNXR69619

Genes: 760878.3.1930.peg, 760878.3.482_18.peg, 760878.3.1623_8.peg, CN67_RS08330, 760878.3.749.peg